One subsystem of 2016_01_18_meoh_models (marichards/methanococcus), a genome-scale metabolic model of an organism or community that the file does not name: 4 reactions and 1 gene.

- trdrd + ATP -> trdox + H2O + dATP in the cytosol. Ribonucleotide reductase: ATP (EC 1.17.4.2), encoded by mmp0227.
- trdrd + UTP -> trdox + H2O + dUTP in the cytosol. Ribonucleotide reductase: UTP (EC 1.17.4.2), encoded by mmp0227.
- trdrd + GTP -> trdox + H2O + dGTP in the cytosol. Ribonucleotide reductase: GTP (EC 1.17.4.2), encoded by mmp0227.
- trdrd + CTP -> trdox + H2O + dCTP in the cytosol. Ribonucleotide reductase: CTP (EC 1.17.4.2), encoded by mmp0227.

Subsystem: Ribonucleotide Reduction